One subsystem of AGORA2 Enterococcus pallens DSM 15690, a genome-scale metabolic model of Enterococcus pallens DSM 15690, version 2.01: 9 reactions and 12 genes.

1. glyoxalate carboligase, EC 4.1.1.47
   2 glyoxylate + proton → 2-Hydroxy-3-oxopropanoate + Carbon dioxide  (cytosol)
   Genes: RV10_RS18975
   MetaNetX MNXR2736

2. tartronate semialdehyde reductase irreversible
   2-Hydroxy-3-oxopropanoate + proton + Nicotinamide adenine dinucleotide - reduced → D-glycerate + Nicotinamide adenine dinucleotide  (cytosol)
   Genes: RV10_RS01185

3. tartronate semialdehyde reductase, NADP, EC 1.1.1.60
   2-Hydroxy-3-oxopropanoate + proton + Nicotinamide adenine dinucleotide phosphate - reduced ⇌ D-glycerate + Nicotinamide adenine dinucleotide phosphate  (cytosol)
   Genes: RV10_RS01185
   MetaNetX MNXR6034

4. Glyoxylate Oxidase
   glyoxylate + Water + Nicotinamide adenine dinucleotide → 2 proton + Nicotinamide adenine dinucleotide - reduced + oxalate(2-)  (cytosol)
   Genes: RV10_RS13880 or RV10_RS19180 or RV10_RS13165
   MetaNetX MNXR100304

5. Glycolate dehydrogenase (NAD), EC 1.1.1.26
   glyoxylate + proton + Nicotinamide adenine dinucleotide - reduced → glycolate + Nicotinamide adenine dinucleotide  (cytosol)
   Genes: (RV10_RS14585 or RV10_RS13570) and (RV10_RS14585 or RV10_RS13570)
   MetaNetX MNXR2759

6. Glycolate Dehydrogenase (NADP), EC 1.1.1.79
   glyoxylate + proton + Nicotinamide adenine dinucleotide phosphate - reduced → glycolate + Nicotinamide adenine dinucleotide phosphate  (cytosol)
   Genes: (RV10_RS14585 or RV10_RS13570) and (RV10_RS13570 or RV10_RS14585)
   Rhea 10995; KEGG R00465; MetaNetX MNXR100332

7. lacaldehyde reductase (S-propane-1,2-diol forming), EC 1.1.1.77
   proton + (S)-lactaldehyde + Nicotinamide adenine dinucleotide - reduced ⇌ (S)-propane-1,2-diol + Nicotinamide adenine dinucleotide  (cytosol)
   Genes: RV10_RS12440
   Rhea 15936; KEGG R02258; MetaNetX MNXR95714

8. Phosphoglycolate Phosphatase, EC 3.1.3.18
   2-phosphonatoglycolate(3-) + Water → glycolate + hydrogenphosphate  (cytosol)
   Genes: RV10_RS24395 or RV10_RS24615
   MetaNetX MNXR4193

9. L(+)-tartrate dehydratase, EC 4.2.1.32
   L-tartrate → Water + Oxaloacetate  (cytosol)
   Genes: RV10_RS04385 or RV10_RS04390
   MetaNetX MNXR8544

Genes: RV10_RS18975, RV10_RS13880, RV10_RS19180, RV10_RS13165, RV10_RS14585, RV10_RS13570, RV10_RS12440, RV10_RS24395, RV10_RS24615, RV10_RS04385, RV10_RS04390, RV10_RS01185

Subsystem: Glyoxylate and dicarboxylate metabolism